One subsystem of AGORA2 Ruminococcus bicirculans ERR1022408, a genome-scale metabolic model of Ruminococcus bicirculans ERR1022408, version 2.01: 8 reactions and 5 genes.

1. arabinotriose arabinosidase, EC 3.2.1.55
   Arabinotriose + 2 H2O -> 3 L-arabinose  (extracellular space)
   Genes: ERR1022408.contigs.RAST.CDS.1985 or ERR1022408.contigs.RAST.CDS.2624
   MetaNetX MNXR80461

2. beta-glucan degradation, assumed extracellular, EC 3.2.1.74
   beta-glucans + 199999 H2O -> 200000 D-glucose  (extracellular space)

3. Alpha-mannan degradation, extracellular, EC 3.2.1.77
   139 H2O + Alpha-mannan, yeast, has a MW of about 25000 (PMID: 5461381), equals ~ 140 mannose units. ID according to iMM904 -> 140 D-Mannose  (extracellular space)

4. a-galactosidase (stachyose), EC 3.2.1.22
   H2O + Stachyose <-> D-Galactose + Raffinose  (cytosol)
   Genes: ERR1022408.contigs.RAST.CDS.2692 or ERR1022408.contigs.RAST.CDS.265
   MetaNetX MNXR35877

5. Raffinose galactohydrolase, EC 3.2.1.22
   H2O + Raffinose -> D-Galactose + Sucrose  (cytosol)
   Genes: ERR1022408.contigs.RAST.CDS.265 or ERR1022408.contigs.RAST.CDS.2692
   MetaNetX MNXR32322

6. raffinose hydrolyzing enzyme, EC 3.2.1.26
   H2O + Raffinose -> D-Fructose + Melibiose  (cytosol)
   Genes: ERR1022408.contigs.RAST.CDS.746
   MetaNetX MNXR84097

7. a-galactosidase (melibiose), EC 3.2.1.22
   H2O + Melibiose -> D-Galactose + D-glucose  (cytosol)
   Genes: ERR1022408.contigs.RAST.CDS.2692 or ERR1022408.contigs.RAST.CDS.265
   MetaNetX MNXR93706

8. Xyluglucan degradation, gut microbiota specific
   1133 H2O + Xyloglucan -> 6 L-arabinose + 60 L-fucose + 108 D-Galactose + 600 D-glucose + 360 aldehydo-D-xylose  (extracellular space)

Genes: ERR1022408.contigs.RAST.CDS.1985, ERR1022408.contigs.RAST.CDS.2624, ERR1022408.contigs.RAST.CDS.2692, ERR1022408.contigs.RAST.CDS.265, ERR1022408.contigs.RAST.CDS.746

Subsystem: Plant polysaccharide degradation